Pathway: Metabolic pathways - Leopardus geoffroyi (Geoffroy's cat) (part 13 of 13)
KEGG pathway lgf01100
Organism: Leopardus geoffroyi (Geoffroy's cat) (Eukaryotes > Animals > Mammals > Carnivora)
The steps and any description are KEGG's general ones. This genome's genes are matched to them by orthology.

Further reactions
- 15(S)-HPETE <=> Arachidonate. Arachidonate + Oxygen <=> 15(S)-HPETE (R01593, EC 1.13.11.33). Catalysed by arachidonate 15-lipoxygenase: 123604211; arachidonate 15-lipoxygenase (second type) / 8-lipoxygenase (S-type): ALOX15B.
- 15(S)-HPETE <=> (15S)-15-Hydroxy-5,8,11-cis-13-trans-eicosatetraenoate. 2 Glutathione + 15(S)-HPETE <=> Glutathione disulfide + (15S)-15-Hydroxy-5,8,11-cis-13-trans-eicosatetraenoate + H2O (R07035, EC 1.11.1.12). Catalysed by phospholipid-hydroperoxide glutathione peroxidase: GPX4.
- 15(S)-HPETE <=> 15H-11,12-EETA (R07042, EC 1.14.14.1). Catalysed by cytochrome P450 family 2 subfamily J: 123597980.
- 15H-11,12-EETA <=> 11,12,15-THETA. 15H-11,12-EETA + H2O <=> 11,12,15-THETA (R07044, EC 1.14.14.1). Catalysed by cytochrome P450 family 2 subfamily J: 123597980.
- 11H-14,15-EETA <=> 11,14,15-THETA. 11H-14,15-EETA + H2O <=> 11,14,15-THETA (R07045, EC 1.14.14.1). Catalysed by cytochrome P450 family 2 subfamily J: 123597980.
- 19(S)-HETE <=> Arachidonate. Arachidonate + [Reduced NADPH---hemoprotein reductase] + Oxygen <=> 19(S)-HETE + [Oxidized NADPH---hemoprotein reductase] + H2O (R07046, EC 1.14.14.1, 1.14.14.80, 1.14.14.-). Catalysed by cytochrome P450 family 2 subfamily E1: 123577279; cytochrome P450 family 2 subfamily J: 123597980; long-chain fatty acid omega-monooxygenase: 123594260.
- 9(10)-EpOME <=> Linoleate. Linoleate + Oxygen + NADPH + H+ <=> 9(10)-EpOME + NADP+ + H2O (R07055, EC 1.14.14.1, 1.14.14.-). Catalysed by cytochrome P450 family 1 subfamily A2: 123582710; cytochrome P450 family 2 subfamily E1: 123577279; cytochrome P450 family 2 subfamily J: 123597980.
- 12(13)-EpOME <=> Linoleate. Linoleate + Oxygen + NADPH + H+ <=> 12(13)-EpOME + NADP+ + H2O (R07056, EC 1.14.14.1, 1.14.14.-). Catalysed by cytochrome P450 family 1 subfamily A2: 123582710; cytochrome P450 family 2 subfamily E1: 123577279; cytochrome P450 family 2 subfamily J: 123597980.
- 1-(1-Alkenyl)-sn-glycero-3-phosphoethanolamine <=> O-1-Alk-1-enyl-2-acyl-sn-glycero-3-phosphoethanolamine. O-1-Alk-1-enyl-2-acyl-sn-glycero-3-phosphoethanolamine + H2O <=> 1-(1-Alkenyl)-sn-glycero-3-phosphoethanolamine + Carboxylate (R07379, EC 3.1.1.4). Catalysed by secretory phospholipase A2: PLA2G12B, PLA2G1B, PLA2G3, 123588732, 123597304, PLA2G5, PLA2G2D, PLA2G2F, PLA2G2C; phospholipase B1, membrane-associated: PLB1; cytosolic phospholipase A2: PLA2G4F, PLA2G4D, PLA2G4E, 123581939, PLA2G4A; calcium-independent phospholipase A2: PLA2G6; HRAS-like suppressor 3: 123600557.
- 1-(1-Alkenyl)-sn-glycero-3-phosphoethanolamine <=> 1-(1-Alkenyl)-sn-glycerol. 1-(1-Alkenyl)-sn-glycero-3-phosphoethanolamine + H2O <=> 1-(1-Alkenyl)-sn-glycerol + Ethanolamine phosphate (R07380, EC 3.1.4.-). Catalysed by ectonucleotide pyrophosphatase/phosphodiesterase family member 6: ENPP6 (123585080).
- 1-(1-Alkenyl)-sn-glycero-3-phosphoethanolamine <=> 1-(1-Alkenyl)-sn-glycero-3-phosphate. 1-(1-Alkenyl)-sn-glycero-3-phosphoethanolamine + H2O <=> 1-(1-Alkenyl)-sn-glycero-3-phosphate + Ethanolamine (R07388, EC 3.1.4.39). Catalysed by ectonucleotide pyrophosphatase/phosphodiesterase family member 2: ENPP2 (123585540); lysophospholipase D: GDPD3 (123589822), GDPD1 (123603374).
- (R)-Lipoate <=> Lipoyl-AMP. ATP + (R)-Lipoate <=> Diphosphate + Lipoyl-AMP (R07770, EC 6.3.1.20). Catalysed by medium-chain acyl-CoA ligase / lipoate-activating enzyme: 123588722.
- 4-Fluoromuconolactone <=> 2-Maleylacetate. 4-Fluoromuconolactone + H2O <=> 2-Maleylacetate + Hydrofluoric acid (R08121, EC 3.1.1.45). Catalysed by carboxymethylenebutenolidase: CMBL.
- 9-cis-Retinol <=> 9-cis-Retinal. 9-cis-Retinol + NAD+ <=> 9-cis-Retinal + NADH + H+ (R08382, EC 1.1.1.315). Catalysed by 11-cis-retinol dehydrogenase / 3alpha-hydroxysteroid dehydrogenase: RDH5.
- 9-cis-Retinal <=> 9-cis-Retinoic acid. 9-cis-Retinal + Oxygen + H2O <=> 9-cis-Retinoic acid + Hydrogen peroxide (R08384, EC 1.2.3.1). Catalysed by aldehyde oxidase: AOX1.
- 9-cis-Retinal <=> 9-cis-Retinoic acid. 9-cis-Retinal + NAD+ + H2O <=> 9-cis-Retinoic acid + NADH + H+ (R08385, EC 1.2.1.36). Catalysed by retinal dehydrogenase: ALDH1A3, ALDH1A2, ALDH1A1.
- 9-cis-Retinol <=> 9-cis-Retinal. 9-cis-Retinol + NADP+ <=> 9-cis-Retinal + NADPH + H+ (R08383, EC 1.1.1.-). Catalysed by dehydrogenase/reductase SDR family member 4: 123583432; retinol dehydrogenase 11: RDH11; retinol dehydrogenase 12: RDH12.
- 5alpha-Pregnane-3,20-dione <=> Allopregnanolone. 5alpha-Pregnane-3,20-dione + NADPH + H+ <=> Allopregnanolone + NADP+ (R08957, EC 1.1.1.213). Catalysed by aldo-keto reductase family 1 member C3: 123591606.
- Allopregnanolone <=> 5alpha-Pregnane-3alpha,17alpha-diol-20-one. Allopregnanolone + [Reduced NADPH---hemoprotein reductase] + Oxygen <=> 5alpha-Pregnane-3alpha,17alpha-diol-20-one + [Oxidized NADPH---hemoprotein reductase] + H2O (R13213, EC 1.14.14.19). Catalysed by steroid 17alpha-monooxygenase / 17alpha-hydroxyprogesterone deacetylase: 123577016.
- 5alpha-Pregnan-20alpha-ol-3-one <=> 5alpha-Pregnane-3alpha,20alpha-diol. 5alpha-Pregnan-20alpha-ol-3-one + NADPH + H+ <=> 5alpha-Pregnane-3alpha,20alpha-diol + NADP+ (R08960, EC 1.1.1.213). Catalysed by aldo-keto reductase family 1 member C3: 123591606.
- N-Acetyl-D-galactosamine <=> N-Acetyl-alpha-D-galactosamine 1-phosphate. N-Acetyl-D-galactosamine + ATP <=> N-Acetyl-alpha-D-galactosamine 1-phosphate + ADP (R08967, EC 2.7.1.157). Catalysed by N-acetylgalactosamine kinase: GALK2 (123583044).
- Links Long-chain acyl-CoA and CoA. Long-chain acyl-CoA + H2O <=> Long-chain fatty acid + CoA (R09450, EC 3.1.2.2). Catalysed by acyl-coenzyme A thioesterase 1/2/4: ACOT4; acyl-coenzyme A thioesterase THEM4: THEM4 (123598714), 123606405; acyl-coenzyme A thioesterase 7: ACOT7; acyl-coenzyme A thioesterase THEM5: THEM5 (123598713); acyl-coenzyme A thioesterase MBLAC2: MBLAC2 (123608173).
- Prostaglandin F2alpha <=> Prostaglandin H2. Thioredoxin + Prostaglandin H2 <=> Thioredoxin disulfide + Prostaglandin F2alpha (R09506, EC 1.11.1.20). Catalysed by prostamide/prostaglandin F2alpha synthase: PRXL2B (123597061).
- FADH2 <=> FAD. FAD + NADPH + H+ <=> FADH2 + NADP+ (R09520, EC 1.5.1.30). Catalysed by biliverdin reductase / flavin reductase: BLVRB.
- Phosphatidylinositol-3,4,5-trisphosphate <=> 1-Phosphatidyl-1D-myo-inositol 3,4-bisphosphate. Phosphatidylinositol-3,4,5-trisphosphate + H2O <=> 1-Phosphatidyl-1D-myo-inositol 3,4-bisphosphate + Orthophosphate (R09827, EC 3.1.3.36, 3.1.3.86). Catalysed by inositol polyphosphate 5-phosphatase INPP5B/F: OCRL, INPP5B; phosphatidylinositol-3,4,5-trisphosphate 5-phosphatase 1: INPP5D (123599649); phosphatidylinositol-3,4,5-trisphosphate 5-phosphatase 2: INPPL1 (123601210); inositol polyphosphate 5-phosphatase INPP5E: INPP5E; synaptojanin: SYNJ1, SYNJ2.
- Leukotriene C4 <=> Leukotriene D4. Leukotriene C4 + H2O <=> Leukotriene D4 + L-Glutamate (R09875, EC 3.4.19.14). Catalysed by gamma-glutamyltranspeptidase / glutathione hydrolase / leukotriene-C4 hydrolase: GGT1, GGT5.
- 2,3-Epoxymenaquinone <=> Menaquinol. 2,3-Epoxymenaquinone + Gla protein + H2O <=> Menaquinol + Gla protein precursor + CO2 + Oxygen (R09991, EC 4.1.1.90). Catalysed by vitamin K-dependent gamma-carboxylase: GGCX.
- 2,3-Epoxymenaquinone <=> Menaquinone. 2,3-Epoxymenaquinone + Dithiothreitol <=> Menaquinone + Oxidized dithiothreitol + H2O (R09992, EC 1.17.4.4). Catalysed by vitamin-K-epoxide reductase (warfarin-sensitive): VKORC1L1, VKORC1.
- Linamarin <=> Acetone cyanohydrin. Linamarin + H2O <=> Acetone cyanohydrin + beta-D-Glucose (R10040, EC 3.2.1.21). Catalysed by beta-glucosidase: 123596119.
- N-Acetylaspartylglutamylglutamate <=> N-Acetylaspartylglutamate. N-Acetylaspartylglutamylglutamate + H2O <=> N-Acetylaspartylglutamate + L-Glutamate (R10688, EC 3.4.17.21). Catalysed by glutamate carboxypeptidase II (folate hydrolase 1): FOLH1B (123601039).
- N-Acetylaspartylglutamate <=> N-Acetyl-L-aspartate. ATP + N-Acetyl-L-aspartate + L-Glutamate <=> ADP + Orthophosphate + N-Acetylaspartylglutamate (R10678, EC 6.3.2.41, 6.3.2.42). Catalysed by beta-citrylglutamate/N-acetylaspartylglutamate synthase: RIMKLB; N-acetylaspartylglutamate/N-acetylaspartylglutamylglutamate synthase: RIMKLA (123597699).
- N-Acetylaspartylglutamate <=> N-Acetyl-L-aspartate. N-Acetylaspartylglutamate + H2O <=> N-Acetyl-L-aspartate + L-Glutamate (R10687, EC 3.4.17.21). Catalysed by glutamate carboxypeptidase II (folate hydrolase 1): FOLH1B.
- N-Acetylaspartylglutamylglutamate <=> N-Acetylaspartylglutamate. ATP + N-Acetylaspartylglutamate + L-Glutamate <=> ADP + Orthophosphate + N-Acetylaspartylglutamylglutamate (R10693, EC 6.3.2.42). Catalysed by N-acetylaspartylglutamate/N-acetylaspartylglutamylglutamate synthase: RIMKLA.
- Very-long-chain (3R)-3-hydroxyacyl-CoA <=> Very-long-chain 3-oxoacyl-CoA. Very-long-chain (3R)-3-hydroxyacyl-CoA + NADP+ <=> Very-long-chain 3-oxoacyl-CoA + NADPH + H+ (R10826, EC 1.1.1.330). Catalysed by 17beta-estradiol 17-dehydrogenase / very-long-chain 3-oxoacyl-CoA reductase: HSD17B12.
- Very-long-chain (3R)-3-hydroxyacyl-CoA <=> Very-long-chain trans-2,3-dehydroacyl-CoA. Very-long-chain (3R)-3-hydroxyacyl-CoA <=> Very-long-chain trans-2,3-dehydroacyl-CoA + H2O (R10827, EC 4.2.1.134). Catalysed by very-long-chain (3R)-3-hydroxyacyl-CoA dehydratase: HACD3 (123582866), HACD1 (123590200), HACD4 (123593175), HACD2 (123610984).
- 1-Phosphatidyl-1D-myo-inositol 3,5-bisphosphate <=> 1-Phosphatidyl-1D-myo-inositol 5-phosphate. 1-Phosphatidyl-1D-myo-inositol 3,5-bisphosphate + H2O <=> 1-Phosphatidyl-1D-myo-inositol 5-phosphate + Orthophosphate (R10928, EC 3.1.3.95). Catalysed by myotubularin: MTM1; myotubularin-related protein 1/2: MTMR1 (123595029), MTMR2 (123600986); myotubularin-related protein 3/4: MTMR3 (123587768), MTMR4 (123603384); myotubularin-related protein 6/7/8: MTMR7 (123586055), MTMR6 (123587807), MTMR8 (123594370); myotubularin-related protein 14: MTMR14 (123605950).
- 1-Phosphatidyl-1D-myo-inositol 5-phosphate <=> 1-Phosphatidyl-D-myo-inositol 4,5-bisphosphate. ATP + 1-Phosphatidyl-1D-myo-inositol 5-phosphate <=> ADP + 1-Phosphatidyl-D-myo-inositol 4,5-bisphosphate (R05803, EC 2.7.1.149). Catalysed by 1-phosphatidylinositol-5-phosphate 4-kinase: PIP4K2A (123591238), PIP4K2C (123592211), PIP4K2B (123603572).
- (S)-2-Aminobutanoate <=> 2-Oxobutanoate. (S)-2-Aminobutanoate + 2-Oxoglutarate <=> 2-Oxobutanoate + L-Glutamate (R10991, EC 2.6.1.42). Catalysed by branched-chain amino acid aminotransferase: BCAT2, BCAT1.
- (S)-2-Aminobutanoate <=> 2-Oxobutanoate. L-Alanine + 2-Oxobutanoate <=> Pyruvate + (S)-2-Aminobutanoate (R10992, EC 2.6.1.44). Catalysed by alanine-glyoxylate transaminase / (R)-3-amino-2-methylpropionate-pyruvate transaminase: AGXT2.
- (S)-2-Aminobutanoate <=> gamma-L-Glutamyl-L-2-aminobutyrate. ATP + L-Glutamate + (S)-2-Aminobutanoate <=> ADP + Orthophosphate + gamma-L-Glutamyl-L-2-aminobutyrate (R10993, EC 6.3.2.2). Catalysed by glutamate---cysteine ligase catalytic subunit: GCLC; glutamate---cysteine ligase regulatory subunit: GCLM.
- gamma-L-Glutamyl-L-2-aminobutyrate <=> Ophthalmate. ATP + gamma-L-Glutamyl-L-2-aminobutyrate + Glycine <=> ADP + Orthophosphate + Ophthalmate (R10994, EC 6.3.2.3). Catalysed by glutathione synthase: GSS.
- Isomaltose <=> D-Glucose. Isomaltose + H2O <=> alpha-D-Glucose + D-Glucose (R01718, EC 3.2.1.10). Catalysed by sucrase-isomaltase: SI.
- 1-Phosphatidyl-1D-myo-inositol 3,5-bisphosphate <=> 1-Phosphatidyl-1D-myo-inositol 3-phosphate. 1-Phosphatidyl-1D-myo-inositol 3,5-bisphosphate + H2O <=> 1-Phosphatidyl-1D-myo-inositol 3-phosphate + Orthophosphate (R12124, EC 3.1.3.-). Catalysed by phosphatidylinositol 3,5-bisphosphate 5-phosphatase: FIG4 (123608849).
- Polyprenol <=> Dolichol. Dolichol + NADP+ <=> Polyprenol + NADPH + H+ (R12299, EC 1.3.1.94). Catalysed by 3-oxo-5-alpha-steroid 4-dehydrogenase 3 / polyprenol reductase: SRD5A3.
- Dolichol <=> Dolichyl phosphate. CTP + Dolichol <=> CDP + Dolichyl phosphate (R01018, EC 2.7.1.108). Catalysed by dolichol kinase: DOLK (123593050).
- Dolichol <=> Dolichal. Dolichol + NADP+ <=> Dolichal + NADPH + H+ (R13403, EC 1.1.1.441). Catalysed by polyprenol dehydrogenase [NAD(P)H]: DHRSX (123594916).
- Dolichal <=> ditrans,polycis-Polyprenal. Dolichal + NADP+ <=> ditrans,polycis-Polyprenal + NADPH + H+ (R13444, EC 1.3.1.94). Catalysed by 3-oxo-5-alpha-steroid 4-dehydrogenase 3 / polyprenol reductase: SRD5A3.
- C22972 <=> C22966 + Hexadecanoic acid. C22972 + H2O <=> C22966 + Hexadecanoic acid (R12687, EC 3.-.-.-). Catalysed by GPI inositol-deacylase: PGAP1.
- C22966 <=> C22967. C22966 + H2O <=> C22967 + Unsaturated fatty acid (R13395, EC 3.1.1.-). Catalysed by post-GPI attachment to proteins factor 3: PGAP3.
- Daidzin <=> Daidzein. Daidzin + H2O <=> Daidzein + beta-D-Glucose (R13051, EC 3.2.1.21). Catalysed by beta-glucosidase: 123596119.
- Sialyl-3-paragloboside <=> IV4GalNAcb-SPG ganglioside. Sialyl-3-paragloboside + UDP-N-acetyl-D-galactosamine <=> IV4GalNAcb-SPG ganglioside + UDP (R13169, EC 2.4.1.165). Catalysed by beta-1,4-N-acetylgalactosaminyltransferase 2: B4GALNT2 (123602915).
- 5alpha-Pregnane-3,20-dione <=> 5alpha-Pregnan-17alpha-ol-3,20-dione. 5alpha-Pregnane-3,20-dione + [Reduced NADPH---hemoprotein reductase] + Oxygen <=> 5alpha-Pregnan-17alpha-ol-3,20-dione + [Oxidized NADPH---hemoprotein reductase] + H2O (R13212, EC 1.14.14.19). Catalysed by steroid 17alpha-monooxygenase / 17alpha-hydroxyprogesterone deacetylase: 123577016.
- (GlcN)1 (Man)3 (EtN)2 (P)2 (protein)1 (Ino-P)1 <=> (GalNAc)1 (GlcN)1 (Man)3 (EtN)2 (P)2 (protein)1 (Ino-P)1. UDP-N-acetyl-D-galactosamine + G13046 <=> UDP + G13350 (R13390). Catalysed by post-GPI attachment to proteins factor 4: PGAP4 (123592537).
- (GalNAc)1 (GlcN)1 (Man)3 (EtN)2 (P)2 (protein)1 (Ino-P)1 <=> (Gal)1 (GalNAc)1 (GlcN)1 (Man)3 (EtN)2 (P)2 (protein)1 (Ino-P)1. UDP-D-galactose + G13350 <=> UDP + G13351 (R13391, EC 2.4.1.62). Catalysed by ganglioside galactosyltransferase: B3GALT4.
- Polyprenol <=> ditrans,polycis-Polyprenal. Polyprenol + NAD+ <=> ditrans,polycis-Polyprenal + NADH + H+ (R13402, EC 1.1.1.441). Catalysed by polyprenol dehydrogenase [NAD(P)H]: DHRSX.
- 21-Deoxycortisol <=> 11beta-Hydroxyandrost-4-ene-3,17-dione. 21-Deoxycortisol + [Reduced NADPH---hemoprotein reductase] + Oxygen <=> 11beta-Hydroxyandrost-4-ene-3,17-dione + Acetate + [Oxidized NADPH---hemoprotein reductase] + H2O (R13460, EC 1.14.14.32). Catalysed by steroid 17alpha-monooxygenase / 17alpha-hydroxyprogesterone deacetylase: 123577016.
- Acyl-[acyl-carrier protein] + Malonyl-[acyl-carrier protein] <=> 3-Oxoacyl-[acyl-carrier protein] + CO2 + Acyl-carrier protein (R02768, EC 2.3.1.179). Catalysed by 3-oxoacyl-[acyl-carrier-protein] synthase II: OXSM.

Other genes on the map
- 123579083: ubiquinol-cytochrome c reductase iron-sulfur subunit [K00411; EC 7.1.1.8]
- CYTB (26130223): ubiquinol-cytochrome c reductase cytochrome b subunit [K00412]
- 123586412: ubiquinol-cytochrome c reductase cytochrome c1 subunit [K00413]
- 123605639: ubiquinol-cytochrome c reductase core subunit 1 [K00414]
- 123589293: ubiquinol-cytochrome c reductase core subunit 2 [K00415]
- 123597819: ubiquinol-cytochrome c reductase subunit 6 [K00416]
- 123603682: ubiquinol-cytochrome c reductase subunit 8 [K00418]
- 123588409: ubiquinol-cytochrome c reductase subunit 9 [K00419]
- SCD (123576954): stearoyl-CoA desaturase (Delta-9 desaturase) [K00507; EC 1.14.19.1]
- SCD5 (123595766): stearoyl-CoA desaturase (Delta-9 desaturase) [K00507; EC 1.14.19.1]
- B3GAT1 (123600973): galactosylgalactosylxylosylprotein 3-beta-glucuronosyltransferase 1 [K00735; EC 2.4.1.135]
- ST6GAL2 (123580595): beta-galactoside alpha-2,6-sialyltransferase (sialyltransferase 2) [K00779; EC 2.4.3.1]
- ATP4A (123578213): H+/K+-exchanging ATPase subunit alpha [K01542; EC 7.2.2.19]
- ATP4B (123600591): H+/K+-exchanging ATPase subunit beta [K01543; EC 7.2.2.19]
- ATP12A (123584830): non-gastric H+/K+-exchanging ATPase [K01544; EC 7.2.2.19]
- GLCE (123582803): heparosan-N-sulfate-glucuronate 5-epimerase [K01793; EC 5.1.3.17]
- ATP8 (26130217): F-type H+-transporting ATPase subunit 8 [K02125]
- ATP6 (26130193): F-type H+-transporting ATPase subunit a [K02126]
- ATP5PB (123598437): F-type H+-transporting ATPase subunit b [K02127]
- ATP5MC2 (123591987): F-type H+-transporting ATPase subunit c [K02128]
- 123593164: F-type H+-transporting ATPase subunit c [K02128]
- 123597601: F-type H+-transporting ATPase subunit c [K02128]
- ATP5MC3 (123599105): F-type H+-transporting ATPase subunit c [K02128]
- ATP5MC1 (123603513): F-type H+-transporting ATPase subunit c [K02128]
- 123607340: F-type H+-transporting ATPase subunit c [K02128]
- ATP5ME (123596313): F-type H+-transporting ATPase subunit e [K02129]
- ATP5PF (123610679): F-type H+-transporting ATPase subunit 6 [K02131]
- ATP5F1A (123588355): F-type H+-transporting ATPase subunit alpha [K02132]
- ATP5F1B (123589997): F-type H+-transporting ATPase subunit beta [K02133; EC 7.1.2.2]
- ATP5F1D (123604992): F-type H+-transporting ATPase subunit delta [K02134]
- ATP5F1E (123579929): F-type H+-transporting ATPase subunit epsilon [K02135]
- 123586823: F-type H+-transporting ATPase subunit epsilon [K02135]
- ATP5F1C (123590560): F-type H+-transporting ATPase subunit gamma [K02136]
- ATP5PO (123610622): F-type H+-transporting ATPase subunit O [K02137]
- 123591741: F-type H+-transporting ATPase subunit d [K02138]
- ATP5PD (123604580): F-type H+-transporting ATPase subunit d [K02138]
- ATP5MG (123600745): F-type H+-transporting ATPase subunit g [K02140]
- ATP6V1H (123586285): V-type H+-transporting ATPase subunit H [K02144]
- ATP6V1A (123610891): V-type H+-transporting ATPase subunit A [K02145; EC 7.1.2.2]
- ATP6V0D1 (123579313): V-type H+-transporting ATPase subunit d [K02146]
- ATP6V0D2 (123585909): V-type H+-transporting ATPase subunit d [K02146]
- ATP6V1B1 (123580933): V-type H+-transporting ATPase subunit B [K02147]
- ATP6V1B2 (123587943): V-type H+-transporting ATPase subunit B [K02147]
- ATP6V1C2 (123581587): V-type H+-transporting ATPase subunit C [K02148]
- ATP6V1C1 (123585629): V-type H+-transporting ATPase subunit C [K02148]
- ATP6V1D (123584019): V-type H+-transporting ATPase subunit D [K02149]
- ATP6V1E2 (123580738): V-type H+-transporting ATPase subunit E [K02150]
- ATP6V1E1 (123589970): V-type H+-transporting ATPase subunit E [K02150]
- ATP6V1F (123606836): V-type H+-transporting ATPase subunit F [K02151]
- ATP6V1G3 (123586970): V-type H+-transporting ATPase subunit G [K02152]
- ATP6V1G1 (123593824): V-type H+-transporting ATPase subunit G [K02152]
- ATP6V1G2 (123609597): V-type H+-transporting ATPase subunit G [K02152]
- ATP6V0E2 (123607084): V-type H+-transporting ATPase subunit e [K02153]
- ATP6V0E1 (123610526): V-type H+-transporting ATPase subunit e [K02153]
- ATP6V0A2 (123588541): V-type H+-transporting ATPase subunit a [K02154]
- TCIRG1 (123602020): V-type H+-transporting ATPase subunit a [K02154]
- ATP6V0A1 (123603735): V-type H+-transporting ATPase subunit a [K02154]
- ATP6V0A4 (123606935): V-type H+-transporting ATPase subunit a [K02154]
- ATP6V0C (123589779): V-type H+-transporting ATPase 16kDa proteolipid subunit [K02155]
- COX1 (26130214): cytochrome c oxidase subunit 1 [K02256; EC 7.1.1.9]
- 123603433: cytochrome c oxidase assembly protein subunit 11 [K02258]
- 123610923: cytochrome c oxidase assembly protein subunit 17 [K02260]
- COX3 (26130194): cytochrome c oxidase subunit 3 [K02262]
- 123580690: cytochrome c oxidase subunit 5B, mitochondrial [K02265]
- 123578562: cytochrome c oxidase subunit 6B2 isoform X1 [K02267]
- 123585685: cytochrome c oxidase subunit 6c [K02268]
- 123607996: cytochrome c oxidase subunit 7c [K02272]
- 123601883: cytochrome c oxidase subunit 8 [K02273]
- FUOM (123577267): L-fucose mutarotase [K02431; EC 5.1.3.29]
- NDST1 (123576195): heparan sulfate N-deacetylase/N-sulfotransferase NDST1 [K02576; EC 3.5.1.-, 2.8.2.8]
- NDST2 (123577400): heparan sulfate N-deacetylase/N-sulfotransferase NDST2 [K02577; EC 3.5.1.-, 2.8.2.8]
- NDST3 (123593380): heparan sulfate N-deacetylase/N-sulfotransferase NDST3 [K02578; EC 3.5.1.-, 2.8.2.8]
- 123593421: heparan sulfate N-deacetylase/N-sulfotransferase NDST4 [K02579; EC 3.5.1.-, 2.8.2.8]
- SLC33A1 (123611354): MFS transporter, PAT family, solute carrier family 33 (acetyl-CoA transportor), member 1 [K03372; EC 2.3.1.-]
- ATP6V0B (123597754): V-type H+-transporting ATPase 21kDa proteolipid subunit [K03661]
- ATP6AP1 (123594136): V-type H+-transporting ATPase S1 subunit [K03662]
- ST3GAL6 (123610778): N-acetyllactosaminide alpha-2,3-sialyltransferase (sialyltransferase 10) [K03792; EC 2.4.3.6]
- NDUFS4 (123576812): NADH dehydrogenase (ubiquinone) Fe-S protein 4 [K03937]
- NDUFS5 (123597665): NADH dehydrogenase (ubiquinone) Fe-S protein 5 [K03938]
- NDUFS6 (123579242): NADH dehydrogenase (ubiquinone) Fe-S protein 6 [K03939]
- NDUFV3 (123610521): NADH dehydrogenase (ubiquinone) flavoprotein 3 [K03944]
- 123581635: NADH dehydrogenase (ubiquinone) 1 alpha subcomplex subunit 1 [K03945]
- NDUFA1 (123594312): NADH dehydrogenase (ubiquinone) 1 alpha subcomplex subunit 1 [K03945]
- NDUFA2 (123604776): NADH dehydrogenase (ubiquinone) 1 alpha subcomplex subunit 2 [K03946]
- NDUFA3 (123578614): NADH dehydrogenase (ubiquinone) 1 alpha subcomplex subunit 3 [K03947]
- 123582021: NADH dehydrogenase (ubiquinone) 1 alpha subcomplex subunit 3 [K03947]
- 123583649: NADH dehydrogenase (ubiquinone) 1 alpha subcomplex subunit 4 [K03948]
- COXFA4L2 (123590068): NADH dehydrogenase (ubiquinone) 1 alpha subcomplex subunit 4 [K03948]
- COXFA4 (123606484): NADH dehydrogenase (ubiquinone) 1 alpha subcomplex subunit 4 [K03948]
- 123598204: NADH dehydrogenase (ubiquinone) 1 alpha subcomplex subunit 5 [K03949]
- NDUFA5 (123606791): NADH dehydrogenase (ubiquinone) 1 alpha subcomplex subunit 5 [K03949]
- NDUFA6 (123590018): NADH dehydrogenase (ubiquinone) 1 alpha subcomplex subunit 6 [K03950]
- NDUFA7 (123605233): NADH dehydrogenase (ubiquinone) 1 alpha subcomplex subunit 7 [K03951]
- NDUFA8 (123592789): NADH dehydrogenase (ubiquinone) 1 alpha subcomplex subunit 8 [K03952]
- NDUFA9 (123592053): NADH dehydrogenase (ubiquinone) 1 alpha subcomplex subunit 9 [K03953]
- NDUFA10 (123599886): NADH dehydrogenase (ubiquinone) 1 alpha subcomplex subunit 10 [K03954]
- NDUFAB1 (123589310): NADH dehydrogenase (ubiquinone) 1 alpha/beta subcomplex 1, acyl-carrier protein [K03955]
- NDUFA11 (123605181): NADH dehydrogenase (ubiquinone) 1 alpha subcomplex subunit 11 [K03956]
- NDUFB1 (123582055): NADH dehydrogenase (ubiquinone) 1 beta subcomplex subunit 1 [K03957]
- NDUFB2 (123606967): NADH dehydrogenase (ubiquinone) 1 beta subcomplex subunit 2 [K03958]
- NDUFB3 (123599303): NADH dehydrogenase (ubiquinone) 1 beta subcomplex subunit 3 [K03959]
- NDUFB4 (123610936): NADH dehydrogenase (ubiquinone) 1 beta subcomplex subunit 4 [K03960]
- NDUFB6 (123593147): NADH dehydrogenase (ubiquinone) 1 beta subcomplex subunit 6 [K03962]
- NDUFB7 (123605409): NADH dehydrogenase (ubiquinone) 1 beta subcomplex subunit 7 [K03963]
- NDUFB8 (123576958): NADH dehydrogenase (ubiquinone) 1 beta subcomplex subunit 8 [K03964]
- NDUFB9 (123585486): NADH dehydrogenase (ubiquinone) 1 beta subcomplex subunit 9 [K03965]
- NDUFB10 (123589770): NADH dehydrogenase (ubiquinone) 1 beta subcomplex subunit 10 [K03966]
- NDUFC1 (123592228): NADH dehydrogenase (ubiquinone) 1 subunit C1 [K03967]
- 123601105: NADH dehydrogenase (ubiquinone) 1 subunit C2 [K03968]
- GPAA1 (123586378): GPI-anchor transamidase subunit GAA1 [K05289]
- PIGK (123598093): GPI-anchor transamidase subunit K [K05290]
- PIGS (123603253): GPI-anchor transamidase subunit S [K05291]
- PIGT (123580131): GPI-anchor transamidase subunit T [K05292]
- PIGU (123579586): GPI-anchor transamidase subunit U [K05293]
- 123596914: cytochrome c, testis-specific-like [K08738]
- B4GALNT3 (123590023): beta-1,4-N-acetylgalactosaminyltransferase 3 [K09656; EC 2.4.1.244]
- B4GALNT4 (123602155): beta-1,4-N-acetylgalactosaminyltransferase 4 [K09657; EC 2.4.1.244]
- CHST8 (123579040): carbohydrate 4-sulfotransferase 8 [K09672; EC 2.8.2.-]
- CHST9 (123588487): carbohydrate 4-sulfotransferase 9 [K09673; EC 2.8.2.-]
- CHST10 (123580657): carbohydrate 3-sulfotransferase 10 [K09674; EC 2.8.2.-]
- B3GAT2 (123608588): galactosylgalactosylxylosylprotein 3-beta-glucuronosyltransferase 2 [K10157; EC 2.4.1.135]
- FADS1 (123601799): acyl-CoA (8-3)-desaturase (Delta-5 desaturase) [K10224; EC 1.14.19.44]
- NDUFB11 (123595321): NADH dehydrogenase (ubiquinone) 1 beta subcomplex subunit 11 [K11351]
- 123577515: NADH dehydrogenase (ubiquinone) 1 alpha subcomplex subunit 12 [K11352]
- NDUFA12 (123592102): NADH dehydrogenase (ubiquinone) 1 alpha subcomplex subunit 12 [K11352]
- NDUFA13 (123605533): NADH dehydrogenase (ubiquinone) 1 alpha subcomplex subunit 13 [K11353]
- PDHX (123601582): dihydrolipoamide dehydrogenase-binding protein of pyruvate dehydrogenase complex [K13997]
- PFKFB1 (123594106): 6-phosphofructo-2-kinase / fructose-2,6-biphosphatase 1 [K19028; EC 2.7.1.105, 3.1.3.46]
- PFKFB2 (123587000): 6-phosphofructo-2-kinase / fructose-2,6-biphosphatase 2 [K19029; EC 2.7.1.105, 3.1.3.46]
- PFKFB4 (123605635): 6-phosphofructo-2-kinase / fructose-2,6-biphosphatase 4 [K19030; EC 2.7.1.105, 3.1.3.46]

Modules complete in this genome
- Steroid hormone biosynthesis, cholesterol => pregnenolone => progesterone (M00107)
- C21-Steroid hormone biosynthesis, progesterone => cortisol/cortisone (M00109)
- C19/C18-Steroid hormone biosynthesis, pregnenolone => androstenedione => estrone (M00110)
- Serine biosynthesis, glycerate-3P => serine (M00020)
- GABA (gamma-Aminobutyrate) shunt (M00027)
- Thyroid hormone biosynthesis, tyrosine => triiodothyronine/thyroxine (M00043)
- C10-C20 isoprenoid biosynthesis, non-plant eukaryotes (M00367)
- Urea cycle (M00029)
- Methionine degradation (M00035)
- Ubiquinone biosynthesis, eukaryotes, 4-hydroxybenzoate + polyprenyl-PP => ubiquinone (M00128)
- Ascorbate biosynthesis, animals, glucose-1P => ascorbate (M00129)
- Pyrimidine degradation, uracil => beta-alanine, thymine => 3-aminoisobutanoate (M00046)
- De novo purine biosynthesis, PRPP + glutamine => IMP (M00048)
- Adenine ribonucleotide biosynthesis, IMP => ADP,ATP (M00049)
- Guanine ribonucleotide biosynthesis, IMP => GDP,GTP (M00050)
- Pyrimidine ribonucleotide biosynthesis, UMP => UDP/UTP,CDP/CTP (M00052)
- Inositol phosphate metabolism, PI=> PIP2 => Ins(1,4,5)P3 => Ins(1,3,4,5)P4 (M00130)
- Inositol phosphate metabolism, Ins(1,3,4,5)P4 => Ins(1,3,4)P3 => myo-inositol (M00131)
- Polyamine biosynthesis, arginine => ornithine => putrescine (M00134)
- Lysine degradation, lysine => saccharopine => acetoacetyl-CoA (M00032)
- Deoxyribonucleotide biosynthesis, ADP/GDP/CDP/UDP => dATP/dGTP/dCTP/dUTP (M00053)
- Methionine salvage pathway (M00034)
- Leucine degradation, leucine => acetoacetate + acetyl-CoA (M00036)
- beta-Oxidation, acyl-CoA synthesis (M00086)
- GABA biosynthesis, eukaryotes, putrescine => GABA (M00135)
- Lactosylceramide biosynthesis (M00066)
- C1-unit interconversion, eukaryotes (M00141)
- N-glycan precursor biosynthesis (M00055)
- O-glycan biosynthesis, mucin type core (M00056)
- Glycosaminoglycan biosynthesis, linkage tetrasaccharide (M00057)
- Glycosaminoglycan biosynthesis, chondroitin sulfate backbone (M00058)
- Glycosaminoglycan biosynthesis, heparan sulfate backbone (M00059)
- Cysteine biosynthesis, homocysteine + serine => cysteine (M00338)
- Melatonin biosynthesis, animals, tryptophan => serotonin => melatonin (M00037)
- Tryptophan metabolism, tryptophan => kynurenine => 2-aminomuconate (M00038)
- Catecholamine biosynthesis, tyrosine => dopamine => noradrenaline => adrenaline (M00042)
- Histidine degradation, histidine => N-formiminoglutamate => glutamate (M00045)
- Creatine pathway (M00047)
- NADH dehydrogenase (ubiquinone) Fe-S protein/flavoprotein complex, mitochondria (M00143)
- NADH dehydrogenase (ubiquinone) 1 alpha subcomplex (M00146)
- Succinate dehydrogenase (ubiquinone) (M00148)
- Citrate cycle, first carbon oxidation, oxaloacetate => 2-oxoglutarate (M00010)
- Citrate cycle, second carbon oxidation, 2-oxoglutarate => oxaloacetate (M00011)
- Glycolysis, core module involving three-carbon compounds (M00002)
- Gluconeogenesis, oxaloacetate => fructose-6P (M00003)
- Pentose phosphate pathway (Pentose phosphate cycle) (M00004)
- PRPP biosynthesis, ribose-5P => PRPP (M00005)
- Pentose phosphate pathway, oxidative phase, glucose-6P => ribulose-5P (M00006)
- Glycolysis (Embden-Meyerhof pathway), glucose => pyruvate (M00001)
- Glutathione biosynthesis, glutamate => glutathione (M00118)
- Fatty acid elongation in endoplasmic reticulum (M00415)
- Pentose phosphate pathway, non-oxidative phase, fructose-6P => ribose-5P (M00007)
- Citrate cycle (TCA cycle, Krebs cycle) (M00009)
- Cholecalciferol biosynthesis (M00103)
- Conjugated bile acid biosynthesis, cholate => taurocholate/glycocholate (M00106)
- Glucuronate pathway (uronate pathway) (M00014)
- Proline biosynthesis, glutamate => proline (M00015)
- Coenzyme A biosynthesis, pantothenate => CoA (M00120)
- C5 isoprenoid biosynthesis, mevalonate pathway (M00095)
- Acylglycerol degradation (M00098)
- Sphingosine biosynthesis (M00099)
- Sphingosine degradation (M00100)
- Cholesterol biosynthesis, FPP => cholesterol (M00101)
- Propanoyl-CoA metabolism, propanoyl-CoA => succinyl-CoA (M00741)
- Cytochrome bc1 complex respiratory unit (M00151)
- UDP-Glc biosynthesis, Glc => UDP-Glc (M00549)
- Betaine biosynthesis, choline => betaine (M00555)
- Glycine cleavage system (M00621)
- Galactose degradation, Leloir pathway, galactose => alpha-D-glucose-1P (M00632)
- UDP-Gal biosynthesis, Gal => UDP-Gal (M00554)
- Sulfoglycolipids biosynthesis, ceramide/1-alkyl-2-acylglycerol => sulfatide/seminolipid (M00067)
- Glycosphingolipid biosynthesis, globo-series, LacCer => Gb4Cer (M00068)
- Glycosphingolipid biosynthesis, ganglio series, LacCer => GT3 (M00069)
- Glycosphingolipid biosynthesis, lacto-series, LacCer => Lc4Cer (M00070)
- Glycosphingolipid biosynthesis, neolacto-series, LacCer => nLc4Cer (M00071)
- N-glycosylation by oligosaccharyltransferase (M00072)
- N-glycan biosynthesis, complex type (M00075)
- Dermatan sulfate degradation (M00076)
- Chondroitin sulfate degradation (M00077)
- F-type ATPase, eukaryotes (M00158)
- V-type ATPase, eukaryotes (M00160)
- Heparan sulfate degradation (M00078)
- Keratan sulfate degradation (M00079)
- Fatty acid biosynthesis, initiation (M00082)
- Fatty acid biosynthesis, elongation (M00083)
- Pyruvate oxidation, pyruvate => acetyl-CoA (M00307)
- Fatty acid elongation in mitochondria (M00085)
- beta-Oxidation (M00087)
- Triacylglycerol biosynthesis (M00089)
- Phosphatidylcholine (PC) biosynthesis, choline => PC (M00090)
- Phosphatidylcholine (PC) biosynthesis, PE => PC (M00091)
- Phosphatidylethanolamine (PE) biosynthesis, ethanolamine => PE (M00092)
- Ceramide biosynthesis (M00094)
- beta-Oxidation, peroxisome, VLCFA (M00861)
- Heme biosynthesis, animals and fungi, glycine => heme (M00868)
- Tetrahydrobiopterin biosynthesis, GTP => BH4 (M00842)
- Arginine biosynthesis, ornithine => arginine (M00844)
- Glycogen degradation, glycogen => glucose-6P (M00855)
- Glycogen biosynthesis, glucose-1P => glycogen/starch (M00854)
- Lipoic acid biosynthesis, eukaryotes, octanoyl-ACP => dihydrolipoyl-H (M00882)
- Lipoic acid biosynthesis, animals and bacteria, octanoyl-ACP => dihydrolipoyl-H => dihydrolipoyl-E2 (M00883)
- Molybdenum cofactor biosynthesis, GTP => molybdenum cofactor (M00880)
- UDP-GlcNAc biosynthesis, eukaryotes, Fru-6P => UDP-GlcNAc (M00892)
- O-glycan biosynthesis, mannose type (core M3) (M00872)
- beta-Oxidation, peroxisome, tri/dihydroxycholestanoyl-CoA => choloyl/chenodeoxycholoyl-CoA (M00862)
- Pyrimidine deoxyribonucleotide biosynthesis, UDP => dTTP (M00938)
- Proline degradation, proline => glutamate (M00970)
- Proline metabolism (M00972)
- Guanine ribonucleotide degradation, GMP => Urate (M00959)
- CMP-Neu5Ac/Neu5Gc biosynthesis, animals, UDP-GlcNAc => CMP-Neu5Ac => CMP-Neu5Gc (M00955)
- Betaine metabolism, animals, betaine => glycine (M00974)
- Adenine ribonucleotide degradation, AMP => Urate (M00958)
- NAD biosynthesis, tryptophan => quinolinate => NAD (M00912)
- GDP-L-Fuc biosynthesis, GDP-Man => GDP-L-Fuc (M01016)
- C19-Steroid hormone biosynthesis (androgen backdoor pathway), pregnenolone => androsterone => dihydrotestosterone (M00977)
- GPI-anchor remodeling (M00983)
- UDP-GlcNAc biosynthesis, GlcNAc => UDP-GlcNAc (M01003)
- GDP-Man biosynthesis, Man => GDP-Man (M01015)
- GDP-Man biosynthesis, Fru-6P => GDP-Man (M01000)
- C19-Steroid hormone biosynthesis, pregnenolone => testosterone => dihydrotestosterone (M00976)
